# Cardiolipin Biosynthesis CL(i-12:0/i-12:0/16:0/i-17:0) (SMP0431053)

Organism: Mus musculus
Category: Metabolite Pathway / Metabolic

## Summary
Cardiolipin (CL) is an important component of the inner mitochondrial membrane where it constitutes about 20% of the total lipid composition. It is essential for the optimal function of numerous enzymes that are involved in mitochondrial energy metabolism (Wikipedia). Cardiolipin biosynthesis occurs mainly in the mitochondria, but there also exists an alternative synthesis route for CDP-diacylglycerol that takes place in the endoplasmic reticulum. This second route may supplement this pathway. All membrane-localized enzymes are coloured dark green in the image. First, dihydroxyacetone phosphate (or glycerone phosphate) from glycolysis is used by the cytosolic enzyme glycerol-3-phosphate dehydrogenase [NAD(+)] to synthesize sn-glycerol 3-phosphate. Second, the mitochondrial outer membrane enzyme glycerol-3-phosphate acyltransferase esterifies an acyl-group to the sn-1 position of sn-glycerol 3-phosphate to form 1-acyl-sn-glycerol 3-phosphate (lysophosphatidic acid or LPA). Third, the enzyme 1-acyl-sn-glycerol-3-phosphate acyltransferase converts LPA into phosphatidic acid (PA or 1,2-diacyl-sn-glycerol 3-phosphate) by esterifying an acyl-group to the sn-2 position of the glycerol backbone. PA is then transferred to the inner mitochondrial membrane to continue cardiolipin synthesis. Fourth, magnesium-dependent phosphatidate cytidylyltransferase catalyzes the conversion of PA into CDP-diacylglycerol. Fifth, CDP-diacylglycerol--glycerol-3-phosphate 3-phosphatidyltransferase synthesizes phosphatidylglycerophosphate (PGP). Sixth, phosphatidylglycerophosphatase and protein-tyrosine phosphatase dephosphorylates PGP to form phosphatidylglycerol (PG). Last, cardiolipin synthase catalyzes the synthesis of cardiolipin by transferring a phosphatidyl group from a second CDP-diacylglycerol to PG. It requires a divalent metal cation cofactor.

## Proteins
Glycerol-3-phosphate dehydrogenase [NAD(+)], cytoplasmic (Gpd1, P13707); Glycerol-3-phosphate dehydrogenase [NAD(+)], cytoplasmic (Gpd1, Q5DTS5); 1-Acyl-sn-glycerol-3-phosphate acyltransferase epsilon (Agpat5, Q9D1E8); 1-acyl-sn-glycerol-3-phosphate acyltransferase epsilon (Agpat5, Q8CGN6); Phosphatidate cytidylyltransferase 2 (Cds2, Q99L43); Phosphatidate cytidylyltransferase 2 (Cds2, Q6NSU1); CDP-diacylglycerol--glycerol-3-phosphate 3-phosphatidyltransferase, mitochondrial (Pgs1, Q8BHF7); CDP-diacylglycerol--glycerol-3-phosphate 3-phosphatidyltransferase, mitochondrial (Pgs1, Q8R4R7); Phosphatidylglycerophosphatase and protein-tyrosine phosphatase 1 (Ptpmt1, Q66GT5); Phosphatidylglycerophosphatase and protein-tyrosine phosphatase 1 (Ptpmt1, Q9D622); Glycerol-3-phosphate acyltransferase; Cardiolipin synthase

## Genes in the diagram
Gpam, Crls1

## Metabolites
CDP-DG(i-12:0/i-12:0); Coenzyme A; Cytidine monophosphate; Cytidine triphosphate; Dihydroxyacetone phosphate; Glycerol 3-phosphate; Hydrogen Ion; Isododecanoyl-CoA; LysoPA(i-12:0/0:0); NAD; NADH; PA(i-12:0/i-12:0); PG(16:0/16:0); PGP(i-12:0/i-12:0); Phosphate; Pyrophosphate; Water

## Reactions among these elements
1. Dihydroxyacetone phosphate + NADH => Glycerol 3-phosphate + NAD; enzyme: Glycerol-3-phosphate dehydrogenase [NAD(+)], cytoplasmic (Gpd1)
2. Isododecanoyl-CoA + Glycerol 3-phosphate => Coenzyme A + LysoPA(i-12:0/0:0); enzyme: Glycerol-3-phosphate acyltransferase
3. LysoPA(i-12:0/0:0) + Isododecanoyl-CoA => PA(i-12:0/i-12:0) + Coenzyme A; enzyme: 1-Acyl-sn-glycerol-3-phosphate acyltransferase epsilon
4. Cytidine triphosphate + PA(i-12:0/i-12:0) => Pyrophosphate + CDP-DG(i-12:0/i-12:0); enzyme: Phosphatidate cytidylyltransferase 2
5. CDP-DG(i-12:0/i-12:0) + Glycerol 3-phosphate => PGP(i-12:0/i-12:0) + Cytidine monophosphate; enzyme: CDP-diacylglycerol--glycerol-3-phosphate 3-phosphatidyltransferase, mitochondrial

## References
PMID 3027100, PMID 3755721, PMID 3015943, PMID 1721057, PMID 16682971, PMID 16141072